Nitrogen metabolism in Gardnerella pickettii JCP8017A
Subsystem of 1261062.4 (emmamglass/bacterialvaginosis_interactions), a genome-scale metabolic model of Gardnerella pickettii JCP8017A. It holds 3 reactions and 5 genes.
The model file names no subsystems; reactions are grouped by the subsystem or pathway that their identifiers have in BiGG, VMH, KEGG or MetaCyc, so a group may be only a fragment of its pathway.
Gene identifiers with a prefix, such as gvg:HMPREF0421_20757, appear to be sequence matches in KEGG and can belong to other species.

- Carbamate + ATP <=> ADP + Carbamoylphosphate in the cytosol. ATP:carbamate phosphotransferase (EC 2.7.2.2), encoded by haxi:HAALTHF_04080n or gvg:HMPREF0421_20757 or gvg:HMPREF0421_20758.
- N2 + 8 Reducedferredoxin + 16 H2O + 16 ATP <=> 8 Oxidizedferredoxin + H2 + 16 ADP + 16 Phosphate + 2 NH3 + 6 H+ in the cytosol. reduced ferredoxin:dinitrogen oxidoreductase (ATP-hydrolysing) (EC 1.18.6.1), encoded by mmob:F6R98_04795.
- Nitrite + 3 NADH + 4 H+ => NH4OH + H2O + 3 NAD in the cytosol. ammonium-hydroxide:NADP+ oxidoreductase (EC 1.7.1.4), encoded by mah:MEALZ_2286.